Miscellaneous in Bacillus cereus HuA4 10
Subsystem of AGORA2 Bacillus cereus HuA4 10, a genome-scale metabolic model of Bacillus cereus HuA4 10, version 2.01. It holds 20 reactions and 52 genes.

- alpha-Amino acid + H2O + NADP+ <=> 2-Oxocarboxylate + NADPH + Ammonium in the cytosol. alpha-amino acid:NADP+ oxidoreductase (deaminating), encoded by WP_002145827.1 or IGC_RS06945.
- H2O + L-2-Amino acid + NAD+ <=> 2-Oxocarboxylate + NADH + Ammonium in the cytosol. L-amino-aicd:NAD+ oxidoreductase (deaminating), encoded by WP_002145827.1 or IGC_RS06945.
- 2-Oxocarboxylate + H+ <=> Aldehyde + CO2 in the cytosol. 2-Oxo-acid carboxy-lyase, encoded by IGC_RS14340.
- Primary alcohol + NAD+ <=> Aldehyde + H+ + NADH in the cytosol. primary_alcohol:NAD+ oxidoreductase, encoded by IGC_RS16205 or WP_002148280.1 or IGC_RS14075 or WP_002147533.1 or WP_002150132.1 or WP_002146436.1 or IGC_RS05890 or WP_002147698.1.
- D-Amino acid + H+ + Pyruvate <=> 2-Oxocarboxylate + D-alanine in the cytosol. D-Amino acid:pyruvate aminotransferase, encoded by WP_002148234.1 or WP_002144820.1.
- ADP + beta-L-Aldose 1-phosphate <=> ADP-aldose + phosphate in the cytosol. ADP:alpha-D-aldose-1-phosphate adenylyltransferase, encoded by WP_002149485.1.
- Amide + H2O <=> R total + Ammonium in the cytosol. Amide hydrolase, encoded by (WP_002151687.1 or WP_002148180.1 or IGC_RS16075 or IGC_RS26815) or (WP_002150658.1 or IGC_RS23755) or (WP_002146938.1 or IGC_RS11440 or WP_002146687.1 or IGC_RS12205 or WP_002147445.1 or IGC_RS13750).
- 2,3-bisphosphonato-D-glycerate(5-) + ATP + H+ <=> ADP + Cyclic 2,3-bisphospho-D-glycerate + phosphate in the cytosol. cyclic 2,3-diphosphoglycerate synthase, encoded by WP_000488386.1 or IGC_RS28775.
- 2-Deoxyribonucleoside triphosphate + H2O + Oxidized thioredoxin <=> Ribonucleoside triphosphate + Reduced thioredoxin in the cytosol. 2-Deoxyribonucleoside triphosphate:oxydized-thioredoxin 2-oxidoreductase, encoded by WP_002146332.1.
- L-arginine + Glyceraldehyde 3-phosphate <=> H+ + L-N2-(2-Carboxyethyl)arginine + phosphate in the cytosol. D-Glyceraldehyde 3-phosphate phosphatase, encoded by WP_002144755.1 or IGC_RS01360 or IGC_RS01130 or WP_002144721.1.
- CO2 + H2O <=> H+ + Bicarbonate in the cytosol. Carboxylic Acid Dissociation (EC 4.2.1.1), encoded by WP_002144941.1 or WP_002145227.1 or IGC_RS02205 or IGC_RS03640.
- Peptidylproline-(Omega=0) <=> Peptidylproline-(Omega=180) in the cytosol. Peptidylproline Cis-Trans-Isomerase (EC 5.2.1.8), encoded by WP_002150078.1 or WP_002149856.1 or WP_002148141.1.
- tRNA-Containing-N7-Methylguanine + S-Adenosyl-L-homocysteine + H+ <=> tRNA-Guanine + S-Adenosyl-L-methionine in the cytosol. S-Adenosyl-L-Methionine:tRNA Guanine N7-Methyltransferase; (EC 2.1.1.33), encoded by WP_002150215.1 or WP_002150831.1.
- 2-Hydroxymethylnaphthalene + NAD+ <=> 2-Naphthaldehyde + H+ + NADH in the cytosol. alcohol:NAD+ oxidoreductase, encoded by WP_002148280.1 or IGC_RS16205 or IGC_RS14075 or WP_002147533.1 or WP_002150132.1 or IGC_RS05890 or WP_002147698.1 or WP_002146436.1.
- 1-Hydroxymethylnaphthalene + NAD+ <=> 1-Naphthaldehyde + H+ + NADH in the cytosol. alcohol:NAD+ oxidoreductase, encoded by WP_002150132.1 or WP_002147533.1 or WP_002148280.1 or IGC_RS16205 or IGC_RS14075 or WP_002146436.1 or IGC_RS05890 or WP_002147698.1.
- [Acetyl-CoA carboxylase] phosphate + H2O <=> [Acetyl-CoA carboxylase] + H+ + phosphate in the cytosol. [Acetyl-CoA carboxylase] phosphate phosphohydrolase, encoded by WP_002146590.1 or WP_002144736.1.
- Hydrogen peroxide + methanol => formaldehyde + 2 H2O in the cytosol. Peroxidase (Multiple Substrates) (EC 1.11.1.21, 1.11.1.6, 1.11.1.7), encoded by WP_002147007.1 or IGC_RS21490 or WP_002149880.1 or IGC_RS03745 or IGC_RS12385.
- Secondary alcohol + NAD+ <=> H+ + Ketone + NADH in the cytosol. Secondary_alcohol:NAD+ oxidoreductase, encoded by WP_002147533.1 or WP_002150132.1 or IGC_RS16205 or WP_002148280.1 or IGC_RS14075 or IGC_RS05890 or WP_002147698.1 or WP_002146436.1.
- D-tagatofuranose 6-phosphate(2-) + CTP <=> D-tagatofuranose 1,6-bisphosphate(4-) + CDP + H+ in the cytosol. CTP:D-Tagatose 6-Phosphate 1-Phosphotransferase, encoded by IGC_RS28885 or IGC_RS28880 or WP_002151935.1.
- D-tagatofuranose 6-phosphate(2-) + ITP(3-) <=> D-tagatofuranose 1,6-bisphosphate(4-) + H+ + IDP(3-) in the cytosol. ITP:D-Tagatose 6-Phosphate 1-Phosphotransferase, encoded by IGC_RS28885 or IGC_RS28880 or WP_002151935.1.